Glycerophospholipid metabolism in Lactobacillus taiwanensis
Subsystem of Lactobacillus taiwanensis strain 107q (Tjmoutinho/Lactobacillus), a genome-scale metabolic model of Lactobacillus taiwanensis. It holds 8 reactions and 7 genes.
The model file names no subsystems; reactions are grouped by the subsystem or pathway that their identifiers have in BiGG, VMH, KEGG or MetaCyc, so a group may be only a fragment of its pathway.

- H2O + Glycerophosphocholine → H+ + Glycerol-3-phosphate + Choline in the cytosol. sn-Glycero-3-phosphocholine glycerophosphohydrolase (EC 3.1.4.2, 3.1.4.46), encoded by 508451_._22_._peg_._1704 or 508451_._22_._peg_._2018.
- NADP + Glycerol-3-phosphate ⇌ NADPH + H+ + Glycerone-phosphate in the cytosol. sn-Glycerol-3-phosphate:NADP+ 2-oxidoreductase (EC 1.1.1.94), encoded by 508451_._22_._peg_._956 or 508451_._22_._peg_._956.
- NAD + Glycerol-3-phosphate ⇌ NADH + H+ + Glycerone-phosphate in the cytosol. sn-Glycerol-3-phosphate:NAD+ 2-oxidoreductase (EC 1.1.1.8, 1.1.1.94), encoded by 508451_._22_._peg_._956 or 508451_._22_._peg_._956.
- H2O + Glycerophosphoethanolamine ⇌ H+ + Glycerol-3-phosphate + Aminoethanol in the cytosol. sn-Glycero-3-phosphoethanolamine glycerophosphohydrolase (EC 3.1.4.2, 3.1.4.46), encoded by 508451_._22_._peg_._1704 or 508451_._22_._peg_._2018.
- CTP + Glycerol-3-phosphate ⇌ PPi + CDPglycerol in the cytosol. CTP:sn-glycerol-3-phosphate cytidylyltransferase (EC 2.7.7.39), encoded by 508451_._22_._peg_._44.
- Aminoethanol ⇌ NH3 + Acetaldehyde in the cytosol. ethanolamine ammonia-lyase (acetaldehyde-forming) (EC 4.3.1.7), encoded by 508451_._22_._peg_._448.
- ATP + Choline ⇌ ADP + H+ + Phosphocholine in the cytosol. ATP:choline phosphotransferase (EC 2.7.1.32), encoded by 508451_._22_._peg_._398.
- CTP + Phosphoethanolamine ⇌ PPi + CDPethanolamine in the cytosol. CTP:ethanolamine-phosphate cytidylyltransferase (EC 2.7.7.14), encoded by 508451_._22_._peg_._1168.

Genes: 508451_._22_._peg_._448, 508451_._22_._peg_._956, 508451_._22_._peg_._1704, 508451_._22_._peg_._2018, 508451_._22_._peg_._1168, 508451_._22_._peg_._398, 508451_._22_._peg_._44